Phosphonate and phosphinate metabolism in Micavibrio aeruginosavorus (strain ARL-13)
Subsystem of Path2Models BMID000000140406, a genome-scale metabolic model of Micavibrio aeruginosavorus (strain ARL-13). It holds 2 reactions and 2 genes.
The model assigns no subsystems; reactions are grouped by the KEGG pathway of their KEGG reaction, so a group may be only a fragment of its pathway. Arrows are two-way because the pipeline did not curate directions.

1. Phosphonoacetate phosphonohydrolase, EC 3.11.1.2
   H2O + hydrogen phosphonatoacetate(2-) <=> H(+) + acetate + phosphate  (intracellular)
   Genes: MICA_2196

2. alpha-D-Ribose-1,2-cyclic-phosphate-5-phosphate + H2O <=> D-Ribose 1,5-bisphosphate, EC 3.1.4.55
   kegg_C20440 + H2O <=> alpha-D-ribose 1,5-bisphosphate  (intracellular)
   Genes: MICA_1269